Organism: Rattus norvegicus
Category: Metabolic
Propagated by homology from PW020567

Summary:
A triglyceride (TG, triacylglycerol, TAG, or triacylglyceride) is an ester derived from glycerol and three fatty acids. Triglycerides are the main constituents of body fat in humans and other animals, as well as vegetable fat. They are also present in the blood to enable the bidirectional transference of adipose fat and blood glucose from the liver, and are a major component of human skin oils. (Wikipedia) De novo biosynthesis of triglycerides is also known as the phosphatidic acid pathway, and it is mainly associated with the liver and adipose tissue. All membrane-localized enzymes are coloured dark green in the image. First, dihydroxyacetone phosphate (or glycerone phosphate) from glycolysis is used by the cytosolic enzyme glycerol-3-phosphate dehydrogenase [NAD(+)] to synthesize sn-glycerol 3-phosphate. Second, the mitochondrial outer membrane enzyme glycerol-3-phosphate acyltransferase esterifies an acyl-group to the sn-1 position of sn-glycerol 3-phosphate to form 1-acyl-sn-glycerol 3-phosphate (lysophosphatidic acid or LPA). The next three steps are localized to the endoplasmic reticulum membrane. The enzyme 1-acyl-sn-glycerol-3-phosphate acyltransferase converts LPA into phosphatidic acid (1,2-diacyl-sn-glycerol 3-phosphate) by esterifying an acyl-group to the sn-2 position of the glycerol backbone. Next, magnesium-dependent phosphatidate phosphatase catalyzes the conversion of phosphatidic acid into diacylglycerol. Last, the enzyme diacylglycerol O-acyltransferase synthesizes triacylglycerol from diacylglycerol and a fatty acyl-CoA.

Proteins:
Glycerol-3-phosphate dehydrogenase [NAD(+)], cytoplasmic (Gpd1, Q5I0F4)

Metabolites:
cis-Vaccenoyl-CoA; Coenzyme A; DG(22:0/18:1(11Z)/0:0); Dihydroxyacetone phosphate; Docosanoyl-CoA; Glycerol 3-phosphate; Hydrogen Ion; LysoPA(22:0/0:0); NAD; NADH; PA(22:0/18:1(11Z)); Phosphate; TG(22:0/18:1(11Z)/18:3(9Z,12Z,15Z)); Water; α-Linolenoyl-CoA

Reactions among these elements:
1. Dihydroxyacetone phosphate + NADH => Glycerol 3-phosphate + NAD; catalysed by Glycerol-3-phosphate dehydrogenase [NAD(+)], cytoplasmic
2. Docosanoyl-CoA + Glycerol 3-phosphate => Coenzyme A + LysoPA(22:0/0:0); catalysed by Glycerol-3-phosphate acyltransferase (Gpat2)
3. LysoPA(22:0/0:0) + cis-Vaccenoyl-CoA => Coenzyme A + PA(22:0/18:1(11Z)); catalysed by 1-Acyl-sn-glycerol-3-phosphate acyltransferase
4. PA(22:0/18:1(11Z)) + Water => DG(22:0/18:1(11Z)/0:0) + Phosphate; catalysed by Phosphatidate phosphatase
5. DG(22:0/18:1(11Z)/0:0) + α-Linolenoyl-CoA => TG(22:0/18:1(11Z)/18:3(9Z,12Z,15Z)) + Coenzyme A; catalysed by Diacylglycerol O-acyltransferase

Pathway: De Novo Triacylglycerol Biosynthesis TG(22:0/18:1(11Z)/18:3(9Z,12Z,15Z)) (PW171213)